AGORA2 Oscillibacter sp KLE 1745: Aminosugar metabolism
Organism: Oscillibacter sp KLE 1745
8 reactions and 7 genes.
Reactions are grouped by the subsystem they have in other AGORA2 strains.

- N,N-diacetylchitobiose + H2O <=> 2 N-acetyl-D-glucosamine in the cytoplasm. Hexosaminidase (EC 3.2.1.52), encoded by HMPREF1546_RS12435.
- D-Fructose 6-phosphate + L-glutamine => D-Glucosamine 6-phosphate + L-glutamate in the cytoplasm. Glutamine-Fructose-6-Phosphate Transaminase (EC 2.6.1.16), encoded by HMPREF1546_RS01830.
- N-Acetyl-D-glucosamine 1-phosphate + H+ + UTP => Diphosphate + UDP-N-acetyl-alpha-D-glucosamine(2-) in the cytoplasm. UDP-N-Acetylglucosamine Diphosphorylase (EC 2.7.7.23), encoded by HMPREF1546_RS03495 and HMPREF1546_RS03495.
- UDP-N-acetyl-alpha-D-glucosamine(2-) <=> UDP-N-acetyl-D-mannosamine in the cytoplasm. UDP-N-acetylglucosamine 2-epimerase (EC 5.1.3.14), encoded by HMPREF1546_RS18475.
- UDP-N-acetyl-D-mannosamine + Undecaprenyl diphospho N-acetyl-glucosamine <=> N-Acetyl-beta-D-mannosaminyl-1,4-N-acetyl-D- glucosaminyldiphosphoundecaprenol + H+ + UDP in the cytoplasm. beta-1,4-N-acetylmannosaminyltransferase (EC 2.4.1.187), encoded by HMPREF1546_RS09650.
- H2O + UDP-N-acetyl-alpha-D-glucosamine(2-) <=> N-acetyl-D-mannosamine + H+ + UDP in the cytoplasm. UDP-N-acetyl-D-glucosamine 2-epimerase (Hydrolysis) (EC 3.2.1.183, 5.1.3.14, 5.1.3.7), encoded by HMPREF1546_RS18475.
- UDP-N-acetyl-alpha-D-glucosamine(2-) <=> UDP-N-acetyl-D-galactosamine(2-) in the cytoplasm. UDP-N-Acetylglucosamine 4-Epimerase (EC 5.1.3.7), no gene assigned.
- Phosphoenolpyruvate + UDP-N-acetyl-alpha-D-glucosamine(2-) <=> phosphate + UDP-N-acetyl-3-O-(1-carboxyvinyl)-D-glucosamine in the cytoplasm. UDP-N-acetylglucosamine 1-carboxyvinyltransferase (EC 2.5.1.7), encoded by HMPREF1546_RS06560 or HMPREF1546_RS09950.